Phenylpropanoid biosynthesis in Caecibacter massiliensis == Megasphaera hexanoica (metagenomic species pangenome msp_0659)
Subsystem of Gut microbiome atlas model msp_0659, a genome-scale metabolic model of Caecibacter massiliensis == Megasphaera hexanoica (metagenomic species pangenome msp_0659). It holds 3 reactions.
The model file names no subsystems; reactions are grouped by the subsystem or pathway that their identifiers have in BiGG, VMH, KEGG or MetaCyc, so a group may be only a fragment of its pathway.

1. phenylacrylic acid decarboxylase, EC 4.1.1.-
   H+ + 4-Coumarate => CO2 + 4-Vinylphenol  (cytosol)

2. rxn02415, EC 4.1.1.-
   H+ + Caffeate => CO2 + 3,4-Dihydroxystyrene  (cytosol)

3. S-adenosyl-L-methionine:caffeoyl-CoA 3-O-methyltransferase, EC 2.1.1.104
   S-Adenosyl-L-methionine + 5-Hydroxyferuloyl-CoA <=> S-Adenosyl-homocysteine + H+ + Sinapoyl-CoA  (cytosol)